Amino sugar and nucleotide sugar metabolism in Shewanella baltica (strain OS185)
Subsystem of Path2Models BMID000000141705, a genome-scale metabolic model of Shewanella baltica (strain OS185). It holds 39 reactions and 61 genes.
The model assigns no subsystems; reactions are grouped by the KEGG pathway of their KEGG reaction, so a group may be only a fragment of its pathway. Arrows are two-way because the pipeline did not curate directions.

reaction | equation | compartment | EC | gene rule | PMID
MNXR55998_i: UDP-glucose 4-epimerase | UDP-D-glucose(2-) <=> UDP-alpha-D-galactose | intracellular | 5.1.3.2 | Shew185_1477 or Shew185_3334 or MetaCyc_GJ99_1513_MONOMER or MetaCyc_GJ99_3453_MONOMER | -
MNXR56013_i: UDP-glucose:alpha-D-galactose-1-phosphate uridylyltransferase | alpha-D-galactose 1-phosphate(2-) + UDP-D-glucose(2-) <=> alpha-D-glucose 1-phosphate(2-) + UDP-alpha-D-galactose | intracellular | 2.7.7.12 | Shew185_3337 or MetaCyc_GJ99_3456_MONOMER | -
MNXR34277_i: alpha-D-Glucose 1-phosphate 1,6-phosphomutase | alpha-D-glucose 6-phosphate(2-) <=> alpha-D-glucose 1-phosphate(2-) | intracellular | 5.4.2.10, 5.4.2.2, 5.4.2.5, 5.4.2.6, 5.4.2.8 | Shew185_2146 or MetaCyc_GJ99_1591_MONOMER or MetaCyc_GJ99_2203_MONOMER or MetaCyc_GJ99_2986_MONOMER | -
MNXR37123_i: UTP:alpha-D-glucose-1-phosphate uridylyltransferase | H(+) + diphosphate(3-) + UDP-D-glucose(2-) <=> H(+) + UTP (3-) + alpha-D-glucose 1-phosphate(2-) | intracellular | 2.7.7.9 | Shew185_1478 or MetaCyc_GJ99_1514_MONOMER | -
MNXR33815_i: ATP:alpha-D-glucose-1-phosphate adenylyltransferase | H(+) + ATP + alpha-D-glucose 1-phosphate(2-) <=> diphosphate(3-) + ADP-D-glucose | intracellular | 2.7.7.27 | Shew185_1324 or MetaCyc_GJ99_1360_MONOMER | -
MNXR3412_i: GTP:alpha-D-mannose-1-phosphate guanylyltransferase | H(+) + GTP + alpha-D-mannose 1-phosphate(2-) <=> diphosphate(3-) + GDP-alpha-D-mannose | intracellular | 2.7.7.13 | Shew185_2890 | -
MNXR55693_i: GDP:D-mannose-1-phosphate guanylyltransferase | H(+) + GDP-alpha-D-mannose + phosphate <=> H(+) + GDP(2-) + alpha-D-mannose 1-phosphate(2-) | intracellular | 2.7.7.22 | Shew185_2890 or MetaCyc_GJ99_2987_MONOMER | -
MNXR4351_i: D-mannose 6-phosphate 1,6-phosphomutase | alpha-D-mannose 1-phosphate(2-) <=> D-mannopyranose 6-phosphate(2-) | intracellular | 5.4.2.8 | Shew185_1555 or Shew185_2889 or MetaCyc_GJ99_1591_MONOMER or MetaCyc_GJ99_2986_MONOMER | -
MNXR6837_i: GDP-D-mannose:NAD+ 6-oxidoreductase | H2O + 2 NAD(+) + GDP-alpha-D-mannose <=> 3 H(+) + 2 NADH(2-) + GDP-D-mannuronate | intracellular | 1.1.1.132 | MetaCyc_GJ99_592_MONOMER or MetaCyc_GJ99_4465_MONOMER | -
MNXR24865_i: UDP-glucose:NAD+ 6-oxidoreductase | H2O + UDP-D-glucose(2-) + 2 NAD(+) <=> 3 H(+) + 2 NADH(2-) + UDP-alpha-D-glucuronate(3-) | intracellular | 1.1.1.22 | Shew185_4328 or MetaCyc_GJ99_592_MONOMER or MetaCyc_GJ99_4465_MONOMER | -
MNXR56251_i: UDP-N-acetylmuramate:NADP+ oxidoreductase | H(+) + NADH(2-) + UDP-N-acetyl-3-O-(1-carboxylatovinyl)-alpha-D-glucosamine <=> UDP-N-acetyl-alpha-D-muramate + NAD(+) | intracellular | 1.1.1.158 | Shew185_0179 | -
MNXR55988_i: UDP-N-acetylmuramate:NADP+ oxidoreductase | H(+) + UDP-N-acetyl-3-O-(1-carboxylatovinyl)-alpha-D-glucosamine + NADPH <=> NADP(+) + UDP-N-acetyl-alpha-D-muramate | intracellular | 1.1.1.158 | Shew185_0179 or MetaCyc_GJ99_188_MONOMER | -
MNXR5459_i: UDP-glucuronate 4-epimerase | UDP-alpha-D-galacturonate <=> UDP-alpha-D-glucuronate(3-) | intracellular | 5.1.3.6 | Shew185_4329 | -
MNXR5200_i: UTP:N-acetyl-alpha-D-glucosamine-1-phosphate uridylyltransferase | H(+) + diphosphate(3-) + UDP-N-acetyl-alpha-D-glucosamine(2-) <=> H(+) + UTP (3-) + N-acetyl-alpha-D-glucosamine 1-phosphate(2-) | intracellular | 2.7.7.23 | Shew185_4363 or MetaCyc_GJ99_4503_MONOMER | -
MNXR2417_i: Acetyl-CoA:D-glucosamine-1-phosphate N-acetyltransferase | H(+) + CoA + N-acetyl-alpha-D-glucosamine 1-phosphate(2-) <=> acetyl-CoA(4-) + alpha-D-glucosamine 1-phosphate(1-) | intracellular | 2.3.1.157 | Shew185_4363 or MetaCyc_GJ99_4503_MONOMER | -
MNXR375_i: acetyl-CoA:D-glucosamine-6-phosphate N-acetyltransferase | H(+) + CoA + N-acetyl-D-glucosamine 6-phosphate <=> acetyl-CoA(4-) + 2-ammonio-2-deoxy-D-glucopyranose 6-phosphate(1-) | intracellular | 2.3.1.4 | Shew185_1146 | -
MNXR37162_i: L-glutamine:D-fructose-6-phosphate isomerase (deaminating) | L-glutamine zwitterion + beta-D-fructofuranose 6-phosphate(2-) <=> 2-ammonio-2-deoxy-D-glucopyranose 6-phosphate(1-) + L-glutamate | intracellular | 2.6.1.16 | Shew185_1145 or Shew185_4360 or Shew185_2501 or MetaCyc_GJ99_4500_MONOMER or MetaCyc_GJ99_1179_MONOMER | -
MNXR542_i: N-Acetyl-D-glucosamine-6-phosphate amidohydrolase | H2O + N-acetyl-D-glucosamine 6-phosphate <=> acetate + 2-ammonio-2-deoxy-D-glucopyranose 6-phosphate(1-) | intracellular | 3.5.1.25 | Shew185_1146 or MetaCyc_GJ99_1180_MONOMER | -
MNXR4183_i: D-Glucosamine 1-phosphate 1,6-phosphomutase | alpha-D-glucosamine 1-phosphate(1-) <=> 2-ammonio-2-deoxy-D-glucopyranose 6-phosphate(1-) | intracellular | 5.4.2.10, 5.4.2.2 | Shew185_2888 or Shew185_3285 or MetaCyc_GJ99_2985_MONOMER or MetaCyc_GJ99_3397_MONOMER | -
MNXR37125_i: D-glucosamine-6-phosphate aminohydrolase (ketol isomerizing) | H2O + 2-ammonio-2-deoxy-D-glucopyranose 6-phosphate(1-) <=> NH4(+) + beta-D-fructofuranose 6-phosphate(2-) | intracellular | 3.5.99.6 | Shew185_2501 or Shew185_1145 or Shew185_4360 | -
MNXR35757_i: alpha-D-Glucose 6-phosphate ketol-isomerase | beta-D-fructofuranose 6-phosphate(2-) <=> alpha-D-glucose 6-phosphate(2-) | intracellular | 5.3.1.9 | Shew185_1110 or MetaCyc_GJ99_1144_MONOMER | -
MNXR15133_i: Protein-N(pai)-phosphohistidine:sugar N(pai)-phosphotransferase | 2 H(+) + alpha-D-glucose 6-phosphate(2-) + Protein histidine <=> D-glucopyranose + Protein N(pi)-phospho-L-histidine | intracellular | 2.7.1.69 | Shew185_1439 or Shew185_2351 | -
MNXR18215_i: Protein-N(pai)-phosphohistidine:sugar N(pai)-phosphotransferase | 2 H(+) + N-acetyl-beta-muramate 6-phosphate + Protein histidine <=> N-acetylmuramate + Protein N(pi)-phospho-L-histidine | intracellular | 2.7.1.69 | Shew185_2351 | -
MNXR14890_i: ATP:alpha-D-glucose 6-phosphotransferase | H(+) + alpha-D-glucose 6-phosphate(2-) + ADP <=> ATP + alpha-D-glucose | intracellular | 2.7.1.1, 2.7.1.2 | Shew185_1397 | -
MNXR14977_i: Polyphosphate:D-glucose 6-phosphotransferase | an oligophosphate + alpha-D-glucose <=> an oligophosphate + alpha-D-glucose 6-phosphate(2-) | intracellular | 2.7.1.63 | Shew185_1397 | -
MNXR35952_i: ATP:D-fructose 6-phosphotransferase | H(+) + ADP + beta-D-fructofuranose 6-phosphate(2-) <=> beta-D-fructofuranose + ATP | intracellular | 2.7.1.1, 2.7.1.4 | Shew185_0064 or Shew185_1186 or Shew185_1470 | -
MNXR55540_i: UTP:alpha-D-galactose-1-phosphate uridylyltransferase | H(+) + diphosphate(3-) + UDP-alpha-D-galactose <=> H(+) + UTP (3-) + alpha-D-galactose 1-phosphate(2-) | intracellular | 2.7.7.10 | Shew185_3337 | -
MNXR32659_i: ATP:D-galactose 1-phosphotransferase | H(+) + alpha-D-galactose 1-phosphate(2-) + ADP <=> ATP + D-galactopyranose | intracellular | 2.7.1.6 | Shew185_0634 or Shew185_3336 | -
MNXR1223_i: CTP:N-acetylneuraminate cytidylyltransferase | H(+) + diphosphate(3-) + CMP-N-acetyl-beta-neuraminate <=> N-acetylneuraminate + CTP(3-) | intracellular | 2.7.7.43 | Shew185_2981 | -
MNXR59284_i: phosphoenolpyruvate:N-acetyl-D-mannosamine C-(1-carboxyvinyl)transferase (phosphate-hydrolysing, 2-carboxy-2-oxoethyl-forming) | H2O + N-acetyl-alpha-D-mannosamine + phosphoenolpyruvate <=> N-acetylneuraminate + phosphate | intracellular | 2.5.1.56, 4.1.3.19 | Shew185_2977 | -
MNXR15600_i: CTP:N-glycoloylneuraminate cytidylyltransferase | H(+) + diphosphate(3-) + CMP-N-glycoloyl-beta-neuraminate(2-) <=> N-glycoloylneuraminate + CTP(3-) | intracellular | 2.7.7.43 | Shew185_2981 | -
MNXR55980_i: Phosphoenolpyruvate:UDP-N-acetyl-D-glucosamine 1-carboxyvinyl-transferase | UDP-N-acetyl-alpha-D-glucosamine(2-) + phosphoenolpyruvate <=> UDP-N-acetyl-3-O-(1-carboxylatovinyl)-alpha-D-glucosamine + phosphate | intracellular | 2.5.1.7 | Shew185_0698 or MetaCyc_GJ99_722_MONOMER | -
MNXR5635_i: chitobiose N-acetylglucosaminohydrolase | N,N'-diacetylchitobiose + H2O <=> 2 N-acetyl-D-glucosamine | intracellular | 3.2.1.52 | Shew185_1143 or Shew185_1396 or Shew185_2405 or MetaCyc_GJ99_2468_MONOMER or MetaCyc_GJ99_1177_MONOMER or MetaCyc_GJ99_1432_MONOMER | -
MNXR35573_i: D-Mannitol:NAD+ 2-oxidoreductase | H2O + chitin <=> N-acetyl-D-glucosamine + chitin | intracellular | 3.2.1.14 | Shew185_2484 or Shew185_3093 | -
MNXR35709_i: [1,4-(N-Acetyl-beta-D-glucosaminyl)]n glycanohydrolase | H2O + chitin <=> N-acetyl-D-glucosaminide + chitin | intracellular | 3.2.1.14 | Shew185_2484 or Shew185_3093 | -
MNXR54955_i: phosphoenolpyruvate:N-acetyl-D-mannosamine-6-phosphate C-(1-carboxyvinyl)transferase (phosphate-hydrolysing, 2-carboxy-2-oxoethyl-forming) | N-acetyl-D-mannosamine-6-phosphate + H2O + phosphoenolpyruvate <=> N-acetylneuraminate-9-phosphate + phosphate | intracellular | 2.5.1.56, 2.5.1.57 | Shew185_2977 or MetaCyc_GJ99_3075_MONOMER | -
MNXR55977_i: UDP-N-acetyl-D-glucosamine 2-epimerase | H2O + UDP-N-acetyl-alpha-D-glucosamine(2-) <=> H(+) + UDP + N-acetyl-alpha-D-mannosamine | intracellular | 3.2.1.-, 3.2.1.183, 5.1.3.14 | MetaCyc_GJ99_3076_MONOMER | -
MNXR55976_i: UDP-N-acetyl-D-glucosamine 2-epimerase | UDP-N-acetyl-alpha-D-glucosamine(2-) <=> UDP-N-acetyl-alpha-D-mannosamine | intracellular | 5.1.3.14 | MetaCyc_GJ99_3076_MONOMER | -
MNXR393_i: N-acetylmuramate 6-phosphate hydro-lyase (N-acetyl-D-glucosamine 6-phosphate forming) | (R)-lactate + N-acetyl-D-glucosamine 6-phosphate <=> N-acetyl-beta-muramate 6-phosphate + H2O | intracellular | 4.2.1.126 | - | -